Starch and sucrose metabolism in an organism or community that the file does not name
Subsystem of SRR9220350.asm1 (Gibbons-Lab/2021_microbiome_course_data), a genome-scale metabolic model of an organism or community that the file does not name. It holds 14 reactions and 14 genes.
The model file names no subsystems; reactions are grouped by the subsystem or pathway that their identifiers have in BiGG, VMH, KEGG or MetaCyc, so a group may be only a fragment of its pathway.

1. 6PHBG_2
   Cellobiose 6 phosphate C12H21O14P + H2O → D-Glucose 6-phosphate + D-Glucose + 2 H+  (cytosol)
   Genes: k141_102_81 or k141_130_63

2. Beta-fructofuranosidase (FFSD1r)
   H2O + Alpha,alpha'-Trehalose 6-phosphate ⇌ D-Fructose + D-Glucose 6-phosphate  (cytosol)
   Genes: k141_202_88

3. Maltose 6  phosphate glucosidase (MAL6PG), EC 3.2.1.122
   H2O + Maltose 6'-phosphate ⇌ D-Glucose 6-phosphate + D-Glucose  (cytosol)
   Genes: k141_102_81 or k141_202_88

4. Beta-glucosidase (BGLA), EC 3.2.1.21, 3.2.1.74
   Cellobiose + H2O ⇌ 2 D-Glucose  (cytosol)
   Genes: k141_114_141 or k141_143_38

5. Glycogen synthase  ADPGlc   4 units (GLCS3_1)
   4 ADPglucose → 4 ADP + Glycogen 4 units linear glucan + 4 H+  (cytosol)
   Genes: k141_14_2

6. 1 4 alpha glucan branching enzyme  glyg4n   bglyg4n (GLBRAN3)
   Glycogen 4 units linear glucan → Branching glycogen 4 units  (cytosol)
   Genes: k141_14_5

7. Glycogen phosphorylase  4 units (GLCP4)
   Branching glycogen 4 units + 4 Phosphate → 4 D-Glucose 1-phosphate  (cytosol)
   Genes: k141_14_1

8. Glycogen debranching enzyme  bglyg4n   glyg4n (GLDBRAN3)
   Branching glycogen 4 units → Glycogen 4 units linear glucan  (cytosol)
   Genes: k141_14_4

9. Glycogen phosphorylase  4 units (GLCP3)
   Glycogen 4 units linear glucan + 4 Phosphate → 4 D-Glucose 1-phosphate  (cytosol)
   Genes: k141_14_1

10. Isoamylase (ISOAML)
   Branching glycogen 4 units + H2O → Maltotetraose  (cytosol)
   Genes: k141_14_4

11. Alpha glucosidase (MALT), EC 3.2.1.20
   H2O + Maltose → 2 D-Glucose  (cytosol)
   Genes: k141_212_24 or k141_220_106

12. Maltose phosphorylase (MPL), EC 2.4.1.8
   Maltose + Phosphate → Beta D Glucose 1 phosphate + D-Glucose  (cytosol)
   Genes: k141_198_35

13. PGMT_2
   Beta D Glucose 1 phosphate → D-Glucose 6-phosphate  (cytosol)
   Genes: k141_198_34

14. MNXR86162 (PEPA)
   Maltose + Phosphate → H2O + Maltose 6'-phosphate  (cytosol)
   Genes: k141_12_19